Transport in an organism or community that the file does not name
Subsystem of Methylibium_0 (cgj-tang/MAMBO_MCMC_run), a genome-scale metabolic model of an organism or community that the file does not name. It holds 106 reactions and 127 genes.
The model file names no subsystems; reactions are grouped by the subsystem or pathway that their identifiers have in BiGG, VMH, KEGG or MetaCyc, so a group may be only a fragment of its pathway.

reaction | equation | compartment | EC | gene rule | PMID
rxn05536_c0: Dipeptide transport via ABC system (met-ala) | H2O [cytosol_0] + ATP [cytosol_0] + met-L-ala-L [extracellular_0] => ADP [cytosol_0] + Phosphate [cytosol_0] + H+ [cytosol_0] + met-L-ala-L [cytosol_0] | several | 3.A.1.5.- | ((kb|g.1421.peg.58) or (kb|g.1421.peg.2841)) or (kb|g.1421.peg.2214) or (kb|g.1421.peg.2612) | -
rxn05168_c0: L-Valine-ABC transport | H2O [cytosol_0] + ATP [cytosol_0] + L-Valine [extracellular_0] => ADP [cytosol_0] + Phosphate [cytosol_0] + H+ [cytosol_0] + L-Valine [cytosol_0] | several | 3.6.3.22 | (kb|g.1421.peg.410) or ((kb|g.1421.peg.3920) or (kb|g.1421.peg.3907) or (kb|g.1421.peg.2670) or (kb|g.1421.peg.238) or (kb|g.1421.peg.208)) or ((kb|g.1421.peg.3596) or (kb|g.1421.peg.2981) or (kb|g.1421.peg.104) or (kb|g.1421.peg.593)) or ((kb|g.1421.peg.78) or (kb|g.1421.peg.203) or (kb|g.1421.peg.2542) or (kb|g.1421.peg.3236) or (kb|g.1421.peg.2035)) or ((kb|g.1421.peg.765) or (kb|g.1421.peg.2860) or (kb|g.1421.peg.92) or (kb|g.1421.peg.3065)) | -
rxn05544_c0: Dipeptide transport via ABC system (ala-leu) | H2O [cytosol_0] + ATP [cytosol_0] + Ala-Leu [extracellular_0] => ADP [cytosol_0] + Phosphate [cytosol_0] + H+ [cytosol_0] + Ala-Leu [cytosol_0] | several | 3.6.3.23, 3.A.1.5.- | ((kb|g.1421.peg.58) or (kb|g.1421.peg.2841)) or (kb|g.1421.peg.2214) or (kb|g.1421.peg.2612) | -
rxn12848_c0: Gly-Cys ABC transporters | H2O [cytosol_0] + ATP [cytosol_0] + Gly-Cys [extracellular_0] => ADP [cytosol_0] + Phosphate [cytosol_0] + Gly-Cys [cytosol_0] | several | 3.A.1.5.- | ((kb|g.1421.peg.58) or (kb|g.1421.peg.2841)) or (kb|g.1421.peg.2214) or (kb|g.1421.peg.2612) | -
rxn10125_c0: NAD(P) transhydrogenase | NADH [cytosol_0] + NADP [cytosol_0] + 2 H+ [extracellular_0] <=> NAD [cytosol_0] + NADPH [cytosol_0] + 2 H+ [cytosol_0] | several | 1.6.1.1 | (kb|g.1421.peg.2863) and ((kb|g.1421.peg.2990) or (kb|g.1421.peg.2248)) | -
rxn05187_c0: Vitamin ABC transport | H2O [cytosol_0] + ATP [cytosol_0] + Vitamin B12 [extracellular_0] => ADP [cytosol_0] + Phosphate [cytosol_0] + H+ [cytosol_0] + Vitamin B12 [cytosol_0] | several | - | ((kb|g.1421.peg.3824) or (kb|g.1421.peg.3024)) and unknown gene and ((kb|g.1421.peg.3428) or (kb|g.1421.peg.1783)) | -
rxn05621_c0: methanesulfonate transport via ABC system | H2O [cytosol_0] + ATP [cytosol_0] + methanesulfonate [extracellular_0] => ADP [cytosol_0] + Phosphate [cytosol_0] + H+ [cytosol_0] + methanesulfonate [cytosol_0] | several | - | ((kb|g.1421.peg.197) or (kb|g.1421.peg.123)) and ((kb|g.1421.peg.3434) or (kb|g.1421.peg.3143) or (kb|g.1421.peg.965)) and (kb|g.1421.peg.596) | -
rxn05145_c0: Orthophosphate-ABC transport | H2O [cytosol_0] + ATP [cytosol_0] + Phosphate [extracellular_0] <=> ADP [cytosol_0] + 2 Phosphate [cytosol_0] + H+ [cytosol_0] | several | 3.6.3.27, 3.A.1.7.-, 7.3.2.1 | (kb|g.1421.peg.330) and (kb|g.1421.peg.611) and (kb|g.1421.peg.184) and (kb|g.1421.peg.654) | -
rxn12851_c0: Gly-Try ABC transporters | H2O [cytosol_0] + ATP [cytosol_0] + Gly-Tyr [extracellular_0] => ADP [cytosol_0] + Phosphate [cytosol_0] + Gly-Tyr [cytosol_0] | several | 3.A.1.5.- | ((kb|g.1421.peg.58) or (kb|g.1421.peg.2841)) or (kb|g.1421.peg.2214) or (kb|g.1421.peg.2612) | -
rxn05153_c0: Sulfate-ABC transport | H2O [cytosol_0] + ATP [cytosol_0] + Sulfate [extracellular_0] => ADP [cytosol_0] + Phosphate [cytosol_0] + Sulfate [cytosol_0] + H+ [cytosol_0] | several | 3.6.3.25 | unknown gene and (kb|g.1421.peg.454) and (kb|g.1421.peg.938) and (kb|g.1421.peg.697) | -
rxn05651_c0: sulfate transport in via proton symport | Sulfate [extracellular_0] + H+ [extracellular_0] <=> Sulfate [cytosol_0] + H+ [cytosol_0] | several | 2.A.53.-.- | (kb|g.1421.peg.3490) or (kb|g.1421.peg.3838) or (kb|g.1421.peg.505) | -
rxn10122_c0: NADH dehydrogenase (ubiquinone-8 & 3.5 protons) | NADH [cytosol_0] + 4.5 H+ [cytosol_0] + Ubiquinone-8 [cytosol_0] <=> NAD [cytosol_0] + 3.5 H+ [extracellular_0] + Ubiquinol-8 [cytosol_0] | several | 1.6.5.3 | unknown gene and (kb|g.1421.peg.343) and (kb|g.1421.peg.363) and (kb|g.1421.peg.659) and (kb|g.1421.peg.206) and (kb|g.1421.peg.706) and (kb|g.1421.peg.26) and (kb|g.1421.peg.601) and (kb|g.1421.peg.776) and (kb|g.1421.peg.506) and unknown gene and (kb|g.1421.peg.852) and (kb|g.1421.peg.620) and (kb|g.1421.peg.320) | -
rxn05305_c0: LYSt3r | L-Lysine [cytosol_0] + H+ [extracellular_0] <=> L-Lysine [extracellular_0] + H+ [cytosol_0] | several | - | kb|g.1421.peg.2017 | -
rxn05561_c0: fumarate transport in/out via proton symport | H+ [extracellular_0] + Fumarate [extracellular_0] <=> H+ [cytosol_0] + Fumarate [cytosol_0] | several | 2.A.56.-.- | (kb|g.1421.peg.2584) or (kb|g.1421.peg.2777) | -
rxn05175_c0: Spermidine-ABC transport | H2O [cytosol_0] + ATP [cytosol_0] + Spermidine [extracellular_0] => ADP [cytosol_0] + Phosphate [cytosol_0] + H+ [cytosol_0] + Spermidine [cytosol_0] | several | 3.6.3.31 | unknown gene and (kb|g.1421.peg.824) and (kb|g.1421.peg.231) and unknown genes and (kb|g.1421.peg.689) | -
rxn05567_c0: Galactitol transport via PEP:Pyr PTS | Phosphoenolpyruvate [cytosol_0] + Dulcose [extracellular_0] <=> Pyruvate [cytosol_0] + Galactitol 1-phosphate [cytosol_0] | several | - | unknown genes and (kb|g.1421.peg.2288) and unknown genes | -
rxn05226_c0: Glucose-phosphotransferase (PTS) system | D-Glucose [extracellular_0] + Phosphoenolpyruvate [cytosol_0] <=> Pyruvate [cytosol_0] + D-glucose-6-phosphate [cytosol_0] | several | - | unknown genes and (kb|g.1421.peg.2288) and unknown gene | -
rxn05560_c0: D-fructose transport via PEP:Pyr PTS | Phosphoenolpyruvate [cytosol_0] + D-Fructose [extracellular_0] <=> Pyruvate [cytosol_0] + D-fructose-1-phosphate [cytosol_0] | several | - | unknown gene and (kb|g.1421.peg.2288) and unknown genes | -
rxn05647_c0: salicin transport via PEP:Pyr PTS | Phosphoenolpyruvate [cytosol_0] + Salicin [extracellular_0] <=> Pyruvate [cytosol_0] + Salicin-6P [cytosol_0] | several | - | unknown genes and (kb|g.1421.peg.2288) and unknown genes | -
rxn05617_c0: mannitol transport via PEP:Pyr PTS | Phosphoenolpyruvate [cytosol_0] + D-Mannitol [extracellular_0] <=> Pyruvate [cytosol_0] + D-mannitol-1-phosphate [cytosol_0] | several | - | unknown genes and (kb|g.1421.peg.2288) and unknown genes | -
rxn10184_c0: D-sorbitol transport via PEP:Pyr PTS | Phosphoenolpyruvate [cytosol_0] + Sorbitol [extracellular_0] <=> Pyruvate [cytosol_0] + Sorbitol 6-phosphate [cytosol_0] | several | - | unknown gene and (kb|g.1421.peg.2288) and unknown genes | -
rxn05569_c0: D-glucosamine transport via PEP:Pyr PTS | Phosphoenolpyruvate [cytosol_0] + GLUM [extracellular_0] <=> Pyruvate [cytosol_0] + D-Glucosamine phosphate [cytosol_0] | several | - | unknown gene and (kb|g.1421.peg.2288) | -
rxn05485_c0: N-Acetyl-D-glucosamine transport via PEP:Pyr PTS | Phosphoenolpyruvate [cytosol_0] + N-Acetyl-D-glucosamine [extracellular_0] <=> Pyruvate [cytosol_0] + N-Acetyl-D-glucosamine 6-phosphate [cytosol_0] | several | - | unknown genes and (kb|g.1421.peg.2288) and unknown gene | -
rxn02005_c0: trehalose transport via PEP:Pyr PTS | Phosphoenolpyruvate [cytosol_0] + TRHL [extracellular_0] <=> Pyruvate [cytosol_0] + Trehalose 6-phosphate [cytosol_0] | several | - | unknown genes and (kb|g.1421.peg.2288) and unknown gene | -
rxn05610_c0: D-mannose transport via PEP:Pyr PTS | Phosphoenolpyruvate [cytosol_0] + D-Mannose [extracellular_0] <=> Pyruvate [cytosol_0] + D-mannose-6-phosphate [cytosol_0] | several | - | unknown genes and (kb|g.1421.peg.2288) and unknown gene | -
rxn05655_c0: sucrose transport via PEP:Pyr PTS | Phosphoenolpyruvate [cytosol_0] + Sucrose [extracellular_0] <=> Pyruvate [cytosol_0] + 6-Phosphosucrose [cytosol_0] | several | - | unknown gene and (kb|g.1421.peg.2288) and unknown genes | -
rxn05607_c0: maltose transport via PEP:Pyr PTS | Phosphoenolpyruvate [cytosol_0] + Maltose [extracellular_0] <=> Pyruvate [cytosol_0] + maltose-6-phosphate [cytosol_0] | several | - | unknown gene and (kb|g.1421.peg.2288) and unknown genes | -
rxn05501_c0: arbutin transport via PEP:Pyr PTS | Phosphoenolpyruvate [cytosol_0] + Ursin [extracellular_0] <=> Pyruvate [cytosol_0] + Arbutin-6P [cytosol_0] | several | - | unknown genes and (kb|g.1421.peg.2288) and unknown genes | -
rxn05656_c0: sulfoacetate transport via ABC system | H2O [cytosol_0] + ATP [cytosol_0] + Sulfoacetate [extracellular_0] => ADP [cytosol_0] + Phosphate [cytosol_0] + H+ [cytosol_0] + Sulfoacetate [cytosol_0] | several | - | ((kb|g.1421.peg.197) or (kb|g.1421.peg.123)) and ((kb|g.1421.peg.3434) or (kb|g.1421.peg.3143) or (kb|g.1421.peg.965)) and (kb|g.1421.peg.596) | -
rxn05539_c0: Dipeptide transport via ABC system (cgly) | H2O [cytosol_0] + ATP [cytosol_0] + Cys-Gly [extracellular_0] => ADP [cytosol_0] + Phosphate [cytosol_0] + H+ [cytosol_0] + Cys-Gly [cytosol_0] | several | 3.6.3.23, 3.A.1.5.- | ((kb|g.1421.peg.58) or (kb|g.1421.peg.2841)) or (kb|g.1421.peg.2214) or (kb|g.1421.peg.2612) | -
rxn10117_c0: Hydrogenase (Demethylmenaquinone-8: 2 protons) | 2 H+ [cytosol_0] + H2 [cytosol_0] + 2-Demethylmenaquinone 8 [cytosol_0] => 2 H+ [extracellular_0] + 2-Demethylmenaquinol 8 [cytosol_0] | several | 1.18.99.1 | (kb|g.1421.peg.1157) and (kb|g.1421.peg.1033) | -
rxn05541_c0: Dipeptide transport via ABC system (ala-glu) | H2O [cytosol_0] + ATP [cytosol_0] + ala-L-glu-L [extracellular_0] => ADP [cytosol_0] + Phosphate [cytosol_0] + H+ [cytosol_0] + ala-L-glu-L [cytosol_0] | several | 3.A.1.5.- | ((kb|g.1421.peg.58) or (kb|g.1421.peg.2841)) or (kb|g.1421.peg.2214) or (kb|g.1421.peg.2612) | -
rxn05537_c0: Dipeptide transport via ABC system (gly-asp) | H2O [cytosol_0] + ATP [cytosol_0] + gly-asp-L [extracellular_0] => ADP [cytosol_0] + Phosphate [cytosol_0] + H+ [cytosol_0] + gly-asp-L [cytosol_0] | several | 3.6.3.23 | ((kb|g.1421.peg.58) or (kb|g.1421.peg.2841)) or (kb|g.1421.peg.2214) or (kb|g.1421.peg.2612) | -
rxn05585_c0: hexanesulfonate transport via ABC system | H2O [cytosol_0] + ATP [cytosol_0] + hexanesulfonate [extracellular_0] => ADP [cytosol_0] + Phosphate [cytosol_0] + H+ [cytosol_0] + hexanesulfonate [cytosol_0] | several | - | ((kb|g.1421.peg.197) or (kb|g.1421.peg.123)) and ((kb|g.1421.peg.3434) or (kb|g.1421.peg.3143) or (kb|g.1421.peg.965)) and (kb|g.1421.peg.596) | -
rxn10113_c0: cytochrome oxidase bo3 (ubiquinol-8: 2.5 protons) | 0.5 O2 [cytosol_0] + 2.5 H+ [cytosol_0] + Ubiquinol-8 [cytosol_0] => H2O [cytosol_0] + 2.5 H+ [extracellular_0] + Ubiquinone-8 [cytosol_0] | several | - | (kb|g.1421.peg.892) or (kb|g.1421.peg.316) or unknown genes and ((kb|g.1421.peg.2063) or (kb|g.1421.peg.308) or (kb|g.1421.peg.3379)) and (kb|g.1421.peg.3242) and unknown gene) or (kb|g.1421.peg.47) or (((kb|g.1421.peg.700) or (kb|g.1421.peg.1827)) and ((kb|g.1421.peg.1729) or (kb|g.1421.peg.848))) or unknown genes and (kb|g.1421.peg.1629)) or (kb|g.1421.peg.474) | -
rxn10043_c0: cytochrome-c oxidase (H+/e- = 2) | 0.5 O2 [cytosol_0] + 6 H+ [cytosol_0] + 2 Cytochrome c2+ [cytosol_0] <=> H2O [cytosol_0] + 4 H+ [extracellular_0] + 2 Cytochrome c3+ [cytosol_0] | several | 1.9.3.1 | unknown gene and (kb|g.1421.peg.2219) and (kb|g.1421.peg.2995) and (kb|g.1421.peg.2778) | -
rxn05176_c0: Thiosulfate-ABC transport | H2O [cytosol_0] + ATP [cytosol_0] + H2S2O3 [extracellular_0] => ADP [cytosol_0] + Phosphate [cytosol_0] + H+ [cytosol_0] + H2S2O3 [cytosol_0] | several | 3.6.3.25, 7.3.2.d | (kb|g.1421.peg.938) or (kb|g.1421.peg.454) | -
rxn05543_c0: Dipeptide transport via ABC system (ala-his) | H2O [cytosol_0] + ATP [cytosol_0] + Ala-His [extracellular_0] => ADP [cytosol_0] + Phosphate [cytosol_0] + H+ [cytosol_0] + Ala-His [cytosol_0] | several | 3.6.3.23, 3.A.1.5.- | ((kb|g.1421.peg.58) or (kb|g.1421.peg.2841)) or (kb|g.1421.peg.2214) or (kb|g.1421.peg.2612) | -
rxn10181_c0: NMN permease | Nicotinamide ribonucleotide [extracellular_0] <=> Nicotinamide ribonucleotide [cytosol_0] | several | - | kb|g.1421.peg.1585 | -
rxn12849_c0: Gly-Leu ABC transporters | H2O [cytosol_0] + ATP [cytosol_0] + Gly-Leu [extracellular_0] => ADP [cytosol_0] + Phosphate [cytosol_0] + Gly-Leu [cytosol_0] | several | 3.A.1.5.- | ((kb|g.1421.peg.58) or (kb|g.1421.peg.2841)) or (kb|g.1421.peg.2214) or (kb|g.1421.peg.2612) | -
rxn05152_c0: L-Aspartate-ABC transport | H2O [cytosol_0] + ATP [cytosol_0] + L-Aspartate [extracellular_0] => ADP [cytosol_0] + Phosphate [cytosol_0] + L-Aspartate [cytosol_0] + H+ [cytosol_0] | several | 3.6.3.21 | (kb|g.1421.peg.3986) and (kb|g.1421.peg.3698) and (kb|g.1421.peg.3709) and (kb|g.1421.peg.3605) | -
rxn05551_c0: ethanolamine transport in/out via proton symport | H+ [extracellular_0] + Aminoethanol [extracellular_0] <=> H+ [cytosol_0] + Aminoethanol [cytosol_0] | several | 2.A.3.5.- | kb|g.1421.peg.1792 | -
rxn05533_c0: Dipeptide transport via ABC system (ala-asp) | H2O [cytosol_0] + ATP [cytosol_0] + ala-L-asp-L [extracellular_0] => ADP [cytosol_0] + Phosphate [cytosol_0] + H+ [cytosol_0] + ala-L-asp-L [cytosol_0] | several | 3.6.3.23, 3.A.1.5.- | ((kb|g.1421.peg.58) or (kb|g.1421.peg.2841)) or (kb|g.1421.peg.2214) or (kb|g.1421.peg.2612) | -
rxn05312_c0: PIt6 | Phosphate [cytosol_0] + H+ [cytosol_0] => Phosphate [extracellular_0] + H+ [extracellular_0] | several | 2.A.20.-.- | kb|g.1421.peg.2630 | -
rxn05172_c0: Taurine-ABC transport | H2O [cytosol_0] + ATP [cytosol_0] + Taurine [extracellular_0] => ADP [cytosol_0] + Phosphate [cytosol_0] + H+ [cytosol_0] + Taurine [cytosol_0] | several | 3.6.3.36, 3.A.1.17.- | (kb|g.1421.peg.3808) or (((kb|g.1421.peg.197) or (kb|g.1421.peg.123)) and ((kb|g.1421.peg.3434) or (kb|g.1421.peg.3143) or (kb|g.1421.peg.965)) and (kb|g.1421.peg.596)) | -
rxn05540_c0: Dipeptide transport via ABC system (ala-gln) | H2O [cytosol_0] + ATP [cytosol_0] + Ala-Gln [extracellular_0] => ADP [cytosol_0] + Phosphate [cytosol_0] + H+ [cytosol_0] + Ala-Gln [cytosol_0] | several | 3.6.3.23, 3.A.1.5.- | ((kb|g.1421.peg.58) or (kb|g.1421.peg.2841)) or (kb|g.1421.peg.2214) or (kb|g.1421.peg.2612) | -
rxn05179_c0: L-Isoleucine-ABC transport | H2O [cytosol_0] + ATP [cytosol_0] + L-Isoleucine [extracellular_0] => ADP [cytosol_0] + Phosphate [cytosol_0] + H+ [cytosol_0] + L-Isoleucine [cytosol_0] | several | 3.6.3.22 | (kb|g.1421.peg.410) or ((kb|g.1421.peg.3920) or (kb|g.1421.peg.3907) or (kb|g.1421.peg.2670) or (kb|g.1421.peg.238) or (kb|g.1421.peg.208)) or ((kb|g.1421.peg.3596) or (kb|g.1421.peg.2981) or (kb|g.1421.peg.104) or (kb|g.1421.peg.593)) or ((kb|g.1421.peg.765) or (kb|g.1421.peg.2860) or (kb|g.1421.peg.92) or (kb|g.1421.peg.3065)) or ((kb|g.1421.peg.78) or (kb|g.1421.peg.203) or (kb|g.1421.peg.2542) or (kb|g.1421.peg.3236) or (kb|g.1421.peg.2035)) | -
rxn05466_c0: Ammonia transport via diffusion | NH3 [extracellular_0] <=> NH3 [cytosol_0] | several | - | (kb|g.1421.peg.2700) or (kb|g.1421.peg.93) | -
rxn05155_c0: L-Glutamine-ABC transport | H2O [cytosol_0] + ATP [cytosol_0] + L-Glutamine [extracellular_0] => ADP [cytosol_0] + Phosphate [cytosol_0] + L-Glutamine [cytosol_0] + H+ [cytosol_0] | several | 3.6.3.21, 7.4.2.1 | (kb|g.1421.peg.838) and unknown genes | -
rxn05161_c0: L-Leucine-ABC transport | H2O [cytosol_0] + ATP [cytosol_0] + L-Leucine [extracellular_0] => ADP [cytosol_0] + Phosphate [cytosol_0] + H+ [cytosol_0] + L-Leucine [cytosol_0] | several | 3.6.3.22 | (kb|g.1421.peg.410) or ((kb|g.1421.peg.3920) or (kb|g.1421.peg.3907) or (kb|g.1421.peg.2670) or (kb|g.1421.peg.238) or (kb|g.1421.peg.208)) or ((kb|g.1421.peg.3596) or (kb|g.1421.peg.2981) or (kb|g.1421.peg.104) or (kb|g.1421.peg.593)) or ((kb|g.1421.peg.765) or (kb|g.1421.peg.2860) or (kb|g.1421.peg.92) or (kb|g.1421.peg.3065)) or ((kb|g.1421.peg.78) or (kb|g.1421.peg.203) or (kb|g.1421.peg.2542) or (kb|g.1421.peg.3236) or (kb|g.1421.peg.2035)) | -
rxn05654_c0: succinate transporter in/out via proton symport | Succinate [extracellular_0] + H+ [extracellular_0] <=> Succinate [cytosol_0] + H+ [cytosol_0] | several | 2.A.56.-.- | (kb|g.1421.peg.2584) or (kb|g.1421.peg.2777) | -
rxn10168_c0: Potassium ABC transporter | H2O [cytosol_0] + ATP [cytosol_0] + K+ [extracellular_0] => ADP [cytosol_0] + Phosphate [cytosol_0] + H+ [cytosol_0] + K+ [cytosol_0] | several | 3.6.3.10, 3.6.3.12, 7.2.2.d | (kb|g.1421.peg.1869) or (kb|g.1421.peg.1705) or (kb|g.1421.peg.1237) | -
rxn05189_c0: Fe(III)dicitrate-ABC transport | H2O [cytosol_0] + ATP [cytosol_0] + Fe(III)dicitrate [extracellular_0] => ADP [cytosol_0] + Phosphate [cytosol_0] + H+ [cytosol_0] + Fe(III)dicitrate [cytosol_0] | several | 3.6.3.34, 7.2.2.r | ((kb|g.1421.peg.3477) or (kb|g.1421.peg.1560)) and unknown gene | -
rxn05555_c0: iron (II) transport via ABC system | H2O [cytosol_0] + ATP [cytosol_0] + Fe2+ [extracellular_0] => ADP [cytosol_0] + Phosphate [cytosol_0] + H+ [cytosol_0] + Fe2+ [cytosol_0] | several | - | kb|g.1421.peg.645 | -
rxn05594_c0: Isethionate transport via ABC system | H2O [cytosol_0] + ATP [cytosol_0] + Isethionate [extracellular_0] => ADP [cytosol_0] + Phosphate [cytosol_0] + H+ [cytosol_0] + Isethionate [cytosol_0] | several | - | ((kb|g.1421.peg.197) or (kb|g.1421.peg.123)) and ((kb|g.1421.peg.3434) or (kb|g.1421.peg.3143) or (kb|g.1421.peg.965)) and (kb|g.1421.peg.596) | -
rxn10473_c0: chlorideion transport out via diffusion | Cl- [extracellular_0] <=> Cl- [cytosol_0] | several | - | kb|g.1421.peg.119 | -
rxn05534_c0: Dipeptide transport via ABC system (gly-glu) | H2O [cytosol_0] + ATP [cytosol_0] + gly-glu-L [extracellular_0] => ADP [cytosol_0] + Phosphate [cytosol_0] + H+ [cytosol_0] + gly-glu-L [cytosol_0] | several | - | ((kb|g.1421.peg.58) or (kb|g.1421.peg.2841)) or (kb|g.1421.peg.2214) or (kb|g.1421.peg.2612) | -
rxn05618_c0: manganese transport in via proton symport | Mn2+ [extracellular_0] + H+ [extracellular_0] => Mn2+ [cytosol_0] + H+ [cytosol_0] | several | 2.A.55.-.- | kb|g.1421.peg.3922 | -
rxn11268_c0: phosphate ABC transporter permease protein | PPi [cytosol_0] + H+ [cytosol_0] => PPi [extracellular_0] + H+ [extracellular_0] | several | - | kb|g.1421.peg.2630 | -
rxn05206_c0: Potassium uptake | K+ [extracellular_0] <=> K+ [cytosol_0] | several | 1.A.1.-.- | kb|g.1421.peg.897 | -
rxn05552_c0: ethanesulfonate transport via ABC system | H2O [cytosol_0] + ATP [cytosol_0] + ethanesulfonate [extracellular_0] => ADP [cytosol_0] + Phosphate [cytosol_0] + H+ [cytosol_0] + ethanesulfonate [cytosol_0] | several | - | ((kb|g.1421.peg.197) or (kb|g.1421.peg.123)) and ((kb|g.1421.peg.3434) or (kb|g.1421.peg.3143) or (kb|g.1421.peg.965)) and (kb|g.1421.peg.596) | -
rxn05547_c0: Dipeptide transport via ABC system (gly-gln) | H2O [cytosol_0] + ATP [cytosol_0] + Gly-Gln [extracellular_0] => ADP [cytosol_0] + Phosphate [cytosol_0] + H+ [cytosol_0] + Gly-Gln [cytosol_0] | several | 3.6.3.23, 3.A.1.5.- | ((kb|g.1421.peg.58) or (kb|g.1421.peg.2841)) or (kb|g.1421.peg.2214) or (kb|g.1421.peg.2612) | -
rxn05546_c0: Dipeptide transport via ABC system (gly-asn) | H2O [cytosol_0] + ATP [cytosol_0] + gly-asn-L [extracellular_0] => ADP [cytosol_0] + Phosphate [cytosol_0] + H+ [cytosol_0] + gly-asn-L [cytosol_0] | several | 3.A.1.5.- | ((kb|g.1421.peg.58) or (kb|g.1421.peg.2841)) or (kb|g.1421.peg.2214) or (kb|g.1421.peg.2612) | -
rxn05516_c0: cadmium transport out via ABC system | H2O [cytosol_0] + ATP [cytosol_0] + Cd2+ [cytosol_0] => ADP [cytosol_0] + Phosphate [cytosol_0] + H+ [cytosol_0] + Cd2+ [extracellular_0] | several | 3.6.3.3, 3.6.3.46, 3.A.3.-.- | (kb|g.1421.peg.2805) or (kb|g.1421.peg.836) or (kb|g.1421.peg.98) | -
rxn05517_c0: cadminum transport out via antiport | H+ [extracellular_0] + K+ [extracellular_0] + Cd2+ [cytosol_0] <=> H+ [cytosol_0] + K+ [cytosol_0] + Cd2+ [extracellular_0] | several | - | (kb|g.1421.peg.162) or (kb|g.1421.peg.1080) or (kb|g.1421.peg.3210) | -
rxn05514_c0: calcium transport in/out via proton antiporter | Ca2+ [cytosol_0] + H+ [extracellular_0] <=> Ca2+ [extracellular_0] + H+ [cytosol_0] | several | 2.A.19.-.- | kb|g.1421.peg.4062 | -
rxn05599_c0: cysteate transport via ABC system | H2O [cytosol_0] + ATP [cytosol_0] + L-Cysteate [extracellular_0] => ADP [cytosol_0] + Phosphate [cytosol_0] + H+ [cytosol_0] + L-Cysteate [cytosol_0] | several | - | ((kb|g.1421.peg.197) or (kb|g.1421.peg.123)) and ((kb|g.1421.peg.3434) or (kb|g.1421.peg.3143) or (kb|g.1421.peg.965)) and (kb|g.1421.peg.596) | -
rxn10343_c0: Mercury (Hg+2) ABC transporter | H2O [cytosol_0] + ATP [cytosol_0] + Hg2+ [cytosol_0] => ADP [cytosol_0] + Phosphate [cytosol_0] + H+ [cytosol_0] + Hg2+ [extracellular_0] | several | - | (kb|g.1421.peg.2805) or (kb|g.1421.peg.836) or (kb|g.1421.peg.98) | -
rxn05512_c0: butanesulfonate transport via ABC system | H2O [cytosol_0] + ATP [cytosol_0] + butanesulfonate [extracellular_0] => ADP [cytosol_0] + Phosphate [cytosol_0] + H+ [cytosol_0] + butanesulfonate [cytosol_0] | several | - | ((kb|g.1421.peg.197) or (kb|g.1421.peg.123)) and ((kb|g.1421.peg.3434) or (kb|g.1421.peg.3143) or (kb|g.1421.peg.965)) and (kb|g.1421.peg.596) | -
rxn05602_c0: L-lactate reversible transport via proton symport | H+ [extracellular_0] + L-Lactate [extracellular_0] <=> H+ [cytosol_0] + L-Lactate [cytosol_0] | several | - | kb|g.1421.peg.1233 | -
rxn05542_c0: Dipeptide transport via ABC system (ala-gly) | H2O [cytosol_0] + ATP [cytosol_0] + L-alanylglycine [extracellular_0] => ADP [cytosol_0] + Phosphate [cytosol_0] + H+ [cytosol_0] + L-alanylglycine [cytosol_0] | several | 3.6.3.23, 3.A.1.5.- | ((kb|g.1421.peg.58) or (kb|g.1421.peg.2841)) or (kb|g.1421.peg.2214) or (kb|g.1421.peg.2612) | -
rxn05620_c0: MOPS transport via ABC system | H2O [cytosol_0] + ATP [cytosol_0] + MOPS [extracellular_0] => ADP [cytosol_0] + Phosphate [cytosol_0] + H+ [cytosol_0] + MOPS [cytosol_0] | several | - | ((kb|g.1421.peg.197) or (kb|g.1421.peg.123)) and ((kb|g.1421.peg.3434) or (kb|g.1421.peg.3143) or (kb|g.1421.peg.965)) and (kb|g.1421.peg.596) | -
rxn10147_c0: Cob(1)alamin transport via ABC system | H2O [cytosol_0] + ATP [cytosol_0] + Cbl [extracellular_0] => ADP [cytosol_0] + Phosphate [cytosol_0] + H+ [cytosol_0] + Cbl [cytosol_0] | several | 3.6.3.33 | (kb|g.1421.peg.3927) and ((kb|g.1421.peg.3824) or (kb|g.1421.peg.3024)) and unknown gene and ((kb|g.1421.peg.3428) or (kb|g.1421.peg.1783)) | -
rxn05627_c0: nitrate transport in via proton symport | H+ [extracellular_0] + Nitrate [extracellular_0] <=> H+ [cytosol_0] + Nitrate [cytosol_0] | several | - | (kb|g.1421.peg.998) or (kb|g.1421.peg.34) or (kb|g.1421.peg.97) or (kb|g.1421.peg.1484) | -
rxn10121_c0: Nitrate reductase (Menaquinol-8) | 2 H+ [cytosol_0] + Nitrate [cytosol_0] + Menaquinol 8 [cytosol_0] <=> H2O [cytosol_0] + 2 H+ [extracellular_0] + Nitrite [cytosol_0] + Menaquinone 8 [cytosol_0] | several | - | ((kb|g.1421.peg.166) and (kb|g.1421.peg.670) and (kb|g.1421.peg.127) and (kb|g.1421.peg.30)) or (kb|g.1421.peg.1144) or (kb|g.1421.peg.1802) | -
rxn05625_c0: nitrite transport in via proton symport | H+ [extracellular_0] + Nitrite [extracellular_0] <=> H+ [cytosol_0] + Nitrite [cytosol_0] | several | - | (kb|g.1421.peg.998) or (kb|g.1421.peg.34) or (kb|g.1421.peg.97) or (kb|g.1421.peg.1484) | -
rxn10119_c0: Hydrogenase (menaquinone8: 2 protons) | 2 H+ [cytosol_0] + H2 [cytosol_0] + Menaquinone 8 [cytosol_0] => 2 H+ [extracellular_0] + Menaquinol 8 [cytosol_0] | several | 1.18.99.1 | (kb|g.1421.peg.1157) and (kb|g.1421.peg.1033) | -
rxn10806_c0: cytochrome oxidase bd (menaquinol-8: 2 protons) | 0.5 O2 [cytosol_0] + 2 H+ [cytosol_0] + Menaquinol 8 [cytosol_0] => H2O [cytosol_0] + 2 H+ [extracellular_0] + Menaquinone 8 [cytosol_0] | several | - | ((kb|g.1421.peg.700) or (kb|g.1421.peg.1827)) or (kb|g.1421.peg.316) or (kb|g.1421.peg.47) or ((kb|g.1421.peg.1729) or (kb|g.1421.peg.848)) or (kb|g.1421.peg.474) or (kb|g.1421.peg.892) or (kb|g.1421.peg.3242) or (kb|g.1421.peg.1629) or ((kb|g.1421.peg.2063) or (kb|g.1421.peg.308) or (kb|g.1421.peg.3379)) | -
rxn10120_c0: Nitrate reductase (Ubiquinol-8) | 2 H+ [cytosol_0] + Nitrate [cytosol_0] + Ubiquinol-8 [cytosol_0] => H2O [cytosol_0] + 2 H+ [extracellular_0] + Nitrite [cytosol_0] + Ubiquinone-8 [cytosol_0] | several | 1.7.99.4 | ((kb|g.1421.peg.166) and (kb|g.1421.peg.670) and (kb|g.1421.peg.127) and (kb|g.1421.peg.30)) or (kb|g.1421.peg.1802) | -
rxn05535_c0: Dipeptide transport via ABC system (gly-met) | H2O [cytosol_0] + ATP [cytosol_0] + Gly-Met [extracellular_0] => ADP [cytosol_0] + Phosphate [cytosol_0] + H+ [cytosol_0] + Gly-Met [cytosol_0] | several | 3.6.3.23, 3.A.1.5.- | ((kb|g.1421.peg.58) or (kb|g.1421.peg.2841)) or (kb|g.1421.peg.2214) or (kb|g.1421.peg.2612) | -
rxn10344_c0: Lead (Pb+2) ABC transporter | H2O [cytosol_0] + ATP [cytosol_0] + Pb [cytosol_0] => ADP [cytosol_0] + Phosphate [cytosol_0] + H+ [cytosol_0] + Pb [extracellular_0] | several | - | (kb|g.1421.peg.2805) or (kb|g.1421.peg.836) or (kb|g.1421.peg.98) | -
rxn10474_c0: cobalt transport in/out via permease (no H+) | Co2+ [cytosol_0] <=> Co2+ [extracellular_0] | several | - | (kb|g.1421.peg.1352) or (kb|g.1421.peg.2921) or (kb|g.1421.peg.1935) | -
rxn12850_c0: Gly-Phe ABC transporters | H2O [cytosol_0] + ATP [cytosol_0] + Gly-Phe [extracellular_0] => ADP [cytosol_0] + Phosphate [cytosol_0] + Gly-Phe [cytosol_0] | several | 3.A.1.5.- | ((kb|g.1421.peg.58) or (kb|g.1421.peg.2841)) or (kb|g.1421.peg.2214) or (kb|g.1421.peg.2612) | -
rxn05667_c0: Urea transport via facilitate diffusion | Urea [extracellular_0] <=> Urea [cytosol_0] | several | - | unknown gene | -
rxn05163_c0: Putrescine-ABC transport | H2O [cytosol_0] + ATP [cytosol_0] + Putrescine [extracellular_0] => ADP [cytosol_0] + Phosphate [cytosol_0] + H+ [cytosol_0] + Putrescine [cytosol_0] | several | 3.6.3.31 | unknown gene and (kb|g.1421.peg.824) and (kb|g.1421.peg.231) and unknown genes and (kb|g.1421.peg.689) | -
rxn05515_c0: Cobalamin uptake in via ABC transport | H2O [cytosol_0] + ATP [cytosol_0] + Vitamin B12r [extracellular_0] => ADP [cytosol_0] + Phosphate [cytosol_0] + H+ [cytosol_0] + Vitamin B12r [cytosol_0] | several | 3.6.3.33 | ((kb|g.1421.peg.3824) or (kb|g.1421.peg.3024)) and unknown gene and ((kb|g.1421.peg.3428) or (kb|g.1421.peg.1783)) | -
rxn05545_c0: Dipeptide transport via ABC system (ala-thr) | H2O [cytosol_0] + ATP [cytosol_0] + ala-L-Thr-L [extracellular_0] => ADP [cytosol_0] + Phosphate [cytosol_0] + H+ [cytosol_0] + ala-L-Thr-L [cytosol_0] | several | 3.A.1.5.- | ((kb|g.1421.peg.58) or (kb|g.1421.peg.2841)) or (kb|g.1421.peg.2214) or (kb|g.1421.peg.2612) | -
rxn05538_c0: Dipeptide transport via ABC system (gly-pro-L) | H2O [cytosol_0] + ATP [cytosol_0] + gly-pro-L [extracellular_0] => ADP [cytosol_0] + Phosphate [cytosol_0] + H+ [cytosol_0] + gly-pro-L [cytosol_0] | several | 3.A.1.5.- | ((kb|g.1421.peg.58) or (kb|g.1421.peg.2841)) or (kb|g.1421.peg.2214) or (kb|g.1421.peg.2612) | -
rxn05146_c0: L-Glutamate-ABC transport | H2O [cytosol_0] + ATP [cytosol_0] + L-Glutamate [extracellular_0] => ADP [cytosol_0] + Phosphate [cytosol_0] + L-Glutamate [cytosol_0] + H+ [cytosol_0] | several | 3.6.3.21 | (kb|g.1421.peg.3986) and (kb|g.1421.peg.3698) and (kb|g.1421.peg.3709) and (kb|g.1421.peg.3605) | -
rxn10118_c0: hydrogenase (ubiquinone-8: 2 protons) | 2 H+ [cytosol_0] + H2 [cytosol_0] + Ubiquinone-8 [cytosol_0] => 2 H+ [extracellular_0] + Ubiquinol-8 [cytosol_0] | several | 1.18.99.1 | ((kb|g.1421.peg.1157) and (kb|g.1421.peg.1033)) or (((kb|g.1421.peg.700) or (kb|g.1421.peg.1827)) and (kb|g.1421.peg.1507) and unknown genes | -
rxn05195_c0: Fe3+-ABC transport | H2O [cytosol_0] + ATP [cytosol_0] + fe3 [extracellular_0] => ADP [cytosol_0] + Phosphate [cytosol_0] + H+ [cytosol_0] + fe3 [cytosol_0] | several | 3.6.3.30, 7.2.2.e | unknown gene | -
rxn05319_c0: H2Ot5 | H2O [cytosol_0] => H2O [extracellular_0] | several | - | unknown gene | -
rxn05467_c0: CO2 transport via diffusion | CO2 [extracellular_0] <=> CO2 [cytosol_0] | several | - | unknown gene | -
rxn05468_c0: O2 transport via diffusion | O2 [extracellular_0] <=> O2 [cytosol_0] | several | - | unknown gene | -
rxn05204_e0: Guanosine ion-coupled transport | H+ [extracellular_0] + Guanosine [extracellular_0] => H+ [cytosol_0] + Guanosine [cytosol_0] | several | - | unknown gene | -
rxn12664_e0: Menaquinone transport | Menaquinone 7 [extracellular_0] => Menaquinone 7 [cytosol_0] | several | - | unknown gene | -
rxn05722_e0: Trimetaphosphate transport in via proton symport | H+ [extracellular_0] + Thiamine phosphate [extracellular_0] => H+ [cytosol_0] + Thiamine phosphate [cytosol_0] | several | - | unknown gene | -
rxn05645_e0: riboflavin transport in/out via proton symport | H+ [extracellular_0] + Riboflavin [extracellular_0] => H+ [cytosol_0] + Riboflavin [cytosol_0] | several | - | unknown gene | -
rxn10449_e0: Cobinamide transport via ABC system | H2O [cytosol_0] + ATP [cytosol_0] + Cobinamide [extracellular_0] => ADP [cytosol_0] + Phosphate [cytosol_0] + H+ [cytosol_0] + Cobinamide [cytosol_0] | several | 7.6.2.g | unknown gene | -
rxn05255_e0: FOLt | H+ [extracellular_0] + Folate [extracellular_0] => H+ [cytosol_0] + Folate [cytosol_0] | several | - | unknown gene | -
rxn05616_c0: magnesium transport in/out via permease (no H+) | Mg [cytosol_0] <=> Mg [extracellular_0] | several | 1.A.35.-.- | (kb|g.1421.peg.1352) or (kb|g.1421.peg.2921) or (kb|g.1421.peg.1935) | -
rxn10571_c0: magnesium transport via ABC system | H2O [cytosol_0] + ATP [cytosol_0] + Mg [extracellular_0] => ADP [cytosol_0] + Phosphate [cytosol_0] + H+ [cytosol_0] + Mg [cytosol_0] | several | 3.6.3.2, 7.2.2.m | unknown gene | -
rxn05315_c0: ZN2t4 | Zn2+ [cytosol_0] + H+ [extracellular_0] + K+ [extracellular_0] <=> Zn2+ [extracellular_0] + H+ [cytosol_0] + K+ [cytosol_0] | several | - | (kb|g.1421.peg.162) or (kb|g.1421.peg.1080) or (kb|g.1421.peg.3210) | -
rxn05150_c0: Zinc-ABC transport | H2O [cytosol_0] + ATP [cytosol_0] + Zn2+ [extracellular_0] => ADP [cytosol_0] + Phosphate [cytosol_0] + Zn2+ [cytosol_0] + H+ [cytosol_0] | several | 3.A.1.15.-, 7.2.2.s | unknown gene and (kb|g.1421.peg.489) and unknown gene | -
rxn10481_c0: Copper transport via ABC system | H2O [cytosol_0] + ATP [cytosol_0] + Cu2+ [extracellular_0] => ADP [cytosol_0] + Phosphate [cytosol_0] + Cu2+ [cytosol_0] + H+ [cytosol_0] | several | - | (kb|g.1421.peg.2805) or (kb|g.1421.peg.836) or (kb|g.1421.peg.98) | -
rxn05528_c0: Copper export via ATPase | H2O [cytosol_0] + ATP [cytosol_0] + Cu2+ [cytosol_0] => ADP [cytosol_0] + Phosphate [cytosol_0] + Cu2+ [extracellular_0] + H+ [cytosol_0] | several | 3.6.3.-, 3.6.3.4, 3.A.3.-.- | (kb|g.1421.peg.2805) or (kb|g.1421.peg.836) or (kb|g.1421.peg.98) | -

Genes: kb|g.1421.peg.58, kb|g.1421.peg.2841, kb|g.1421.peg.2214, kb|g.1421.peg.2612, kb|g.1421.peg.410, kb|g.1421.peg.3920, kb|g.1421.peg.3907, kb|g.1421.peg.2670, kb|g.1421.peg.238, kb|g.1421.peg.208, kb|g.1421.peg.3596, kb|g.1421.peg.2981, kb|g.1421.peg.104, kb|g.1421.peg.593, kb|g.1421.peg.78, kb|g.1421.peg.203, kb|g.1421.peg.2542, kb|g.1421.peg.3236, kb|g.1421.peg.2035, kb|g.1421.peg.765, kb|g.1421.peg.2860, kb|g.1421.peg.92, kb|g.1421.peg.3065, kb|g.1421.peg.1352, kb|g.1421.peg.2921, kb|g.1421.peg.1935, kb|g.1421.peg.2863, kb|g.1421.peg.2990, kb|g.1421.peg.2248, kb|g.1421.peg.3824, kb|g.1421.peg.3024, kb|g.1421.peg.3428, kb|g.1421.peg.1783, kb|g.1421.peg.197, kb|g.1421.peg.123, kb|g.1421.peg.3434, kb|g.1421.peg.3143, kb|g.1421.peg.965, kb|g.1421.peg.596, kb|g.1421.peg.162, kb|g.1421.peg.1080, kb|g.1421.peg.3210, kb|g.1421.peg.330, kb|g.1421.peg.611, kb|g.1421.peg.184, kb|g.1421.peg.654, kb|g.1421.peg.700, kb|g.1421.peg.1827, kb|g.1421.peg.316, kb|g.1421.peg.47, kb|g.1421.peg.1729, kb|g.1421.peg.848, kb|g.1421.peg.474, kb|g.1421.peg.892, kb|g.1421.peg.3242, kb|g.1421.peg.1629, kb|g.1421.peg.2063, kb|g.1421.peg.308, kb|g.1421.peg.3379, kb|g.1421.peg.454, kb|g.1421.peg.938, kb|g.1421.peg.697, kb|g.1421.peg.343, kb|g.1421.peg.363, kb|g.1421.peg.659, kb|g.1421.peg.206, kb|g.1421.peg.706, kb|g.1421.peg.26, kb|g.1421.peg.601, kb|g.1421.peg.776, kb|g.1421.peg.506, kb|g.1421.peg.852, kb|g.1421.peg.620, kb|g.1421.peg.320, kb|g.1421.peg.2017, kb|g.1421.peg.2584, kb|g.1421.peg.2777, kb|g.1421.peg.824, kb|g.1421.peg.231, kb|g.1421.peg.689, kb|g.1421.peg.2288, kb|g.1421.peg.166, kb|g.1421.peg.670, kb|g.1421.peg.127, kb|g.1421.peg.30, kb|g.1421.peg.1144, kb|g.1421.peg.1802, kb|g.1421.peg.1157, kb|g.1421.peg.1033, kb|g.1421.peg.2219, kb|g.1421.peg.2995, kb|g.1421.peg.2778, kb|g.1421.peg.1585, kb|g.1421.peg.3986, kb|g.1421.peg.3698, kb|g.1421.peg.3709, kb|g.1421.peg.3605, kb|g.1421.peg.1792, kb|g.1421.peg.2630, kb|g.1421.peg.3808, kb|g.1421.peg.2700, kb|g.1421.peg.93, kb|g.1421.peg.838, kb|g.1421.peg.1869, kb|g.1421.peg.1705, kb|g.1421.peg.1237, kb|g.1421.peg.3477, kb|g.1421.peg.1560, kb|g.1421.peg.645, kb|g.1421.peg.119, kb|g.1421.peg.3922, kb|g.1421.peg.489, kb|g.1421.peg.897, kb|g.1421.peg.2805, kb|g.1421.peg.836, kb|g.1421.peg.98, kb|g.1421.peg.4062, kb|g.1421.peg.3490, kb|g.1421.peg.3838, kb|g.1421.peg.505, kb|g.1421.peg.1233, kb|g.1421.peg.3927, kb|g.1421.peg.998, kb|g.1421.peg.34, kb|g.1421.peg.97, kb|g.1421.peg.1484, kb|g.1421.peg.1507